Fatty acid synthesis in Lactobacillus animalis KCTC 3501
Subsystem of AGORA 1.03 Lactobacillus animalis KCTC 3501, a genome-scale metabolic model of Lactobacillus animalis KCTC 3501. It holds 113 reactions and 7 genes.

1. 3-hydroxyacyl-[acyl-carrier-protein] dehydratase (n-C12:1) (3HAD121), EC 4.2.1.61
   (R)-3-hydroxy-cis-dodec-5-enoyl-[acyl-carrier protein] -> H2O + trans-3-cis-5-dodecenoyl-[acyl-carrier protein]  (cytosol)

2. enoyl-[acyl-carrier-protein] reductase (NADH) (n-C12:1) (EAR121x), EC 1.3.1.9
   H+ + NADH + trans-3-cis-5-dodecenoyl-[acyl-carrier protein] -> cis-dodec-5-enoyl-[acyl-carrier protein] (n-C12:1) + NAD+  (cytosol)

3. 3-oxoacyl-[acyl-carrier-protein] synthase (n-C14:1) (3OAS141), EC 2.3.1.41
   cis-dodec-5-enoyl-[acyl-carrier protein] (n-C12:1) + H+ + Malonyl-[acyl-carrier protein] -> 3-oxo-cis-myristol-7-eoyl-[acyl-carrier protein] + acyl carrier protein + CO2  (cytosol)

4. acyl-[acyl-carrier-protein] synthetase  (n-C18:0) (AACPS6), EC 6.2.1.20
   acyl carrier protein + ATP + octadecanoate (n-C18:0) -> AMP + Octadecanoyl-ACP (n-C18:0ACP) + Diphosphate  (cytosol)

5. acyl-[acyl-carrier-protein] synthetase  (n-C12:0) (AACPS7), EC 6.2.1.
   acyl carrier protein + ATP + laurate -> AMP + Dodecanoyl-ACP (n-C12:0ACP) + Diphosphate  (cytosol)

6. 3-oxoacyl-[acyl-carrier-protein] synthase (n-C14:0) (3OAS140), EC 2.3.1.86
   Dodecanoyl-ACP (n-C12:0ACP) + H+ + Malonyl-[acyl-carrier protein] -> 3-Oxotetradecanoyl-[acyl-carrier protein] + acyl carrier protein + CO2  (cytosol)
   Genes: (g.3735.peg.1787) and (g.3735.peg.1640 or g.3735.peg.1674)

7. 3-oxoacyl-[acyl-carrier-protein] reductase (n-C14:0) (3OAR140), EC 1.1.1.100, 2.3.1.-, 2.3.1.85
   3-Oxotetradecanoyl-[acyl-carrier protein] + H+ + NADPH <-> (R)-3-Hydroxytetradecanoyl-[acyl-carrier protein] + NADP+  (cytosol)
   Genes: g.3735.peg.755 or g.3735.peg.1298 or g.3735.peg.745

8. 3-hydroxyacyl-[acyl-carrier-protein] dehydratase (n-C14:0) (3HAD140), EC 2.3.1.-, 2.3.1.85, 2.3.1.86
   (R)-3-Hydroxytetradecanoyl-[acyl-carrier protein] -> H2O + trans-Tetradec-2-enoyl-[acyl-carrier protein]  (cytosol)

9. enoyl-[acyl-carrier-protein] reductase (NADH) (n-C14:0) (EAR140x), EC 2.3.1.-
   H+ + NADH + trans-Tetradec-2-enoyl-[acyl-carrier protein] -> Myristoyl-ACP (n-C14:0ACP) + NAD+  (cytosol)
   Genes: g.3735.peg.1032

10. 3-oxoacyl-[acyl-carrier-protein] synthase (n-C16:0) (3OAS160), EC 2.3.1.86
   H+ + Malonyl-[acyl-carrier protein] + Myristoyl-ACP (n-C14:0ACP) -> 3-Oxohexadecanoyl-[acyl-carrier protein] + acyl carrier protein + CO2  (cytosol)
   Genes: (g.3735.peg.1787) and (g.3735.peg.1640 or g.3735.peg.1674)

11. 3-oxoacyl-[acyl-carrier-protein] reductase (n-C16:0) (3OAR160), EC 1.1.1.100, 2.3.1.-, 2.3.1.85
   3-Oxohexadecanoyl-[acyl-carrier protein] + H+ + NADPH <-> R-3-hydroxypalmitoyl-[acyl-carrier protein] + NADP+  (cytosol)
   Genes: g.3735.peg.755 or g.3735.peg.1298 or g.3735.peg.745

12. 3-hydroxyacyl-[acyl-carrier-protein] dehydratase (n-C16:0) (3HAD160), EC 2.3.1.-, 2.3.1.85, 2.3.1.86
   R-3-hydroxypalmitoyl-[acyl-carrier protein] -> H2O + trans-Hexadec-2-enoyl-[acyl-carrier protein]  (cytosol)

13. enoyl-[acyl-carrier-protein] reductase (NADH) (n-C16:0) (EAR160x), EC 1.3.1.9
   H+ + NADH + trans-Hexadec-2-enoyl-[acyl-carrier protein] -> NAD+ + Palmitoyl-ACP (n-C16:0ACP)  (cytosol)
   Genes: g.3735.peg.1032

14. 3-oxoacyl-[acyl-carrier-protein] synthase (n-C18:0) (3OAS180), EC 2.3.1.41
   H+ + Malonyl-[acyl-carrier protein] + Palmitoyl-ACP (n-C16:0ACP) -> 3-Oxooctadecanoyl-[acyl-carrier protein] + acyl carrier protein + CO2  (cytosol)
   Genes: (g.3735.peg.1674 or g.3735.peg.1640) and (g.3735.peg.1787)

15. 3-oxoacyl-[acyl-carrier-protein] reductase (n-C18:0) (3OAR180), EC 1.1.1.100
   3-Oxooctadecanoyl-[acyl-carrier protein] + H+ + NADPH <-> (R)-3-Hydroxyoctadecanoyl-[acyl-carrier protein] + NADP+  (cytosol)
   Genes: g.3735.peg.755 or g.3735.peg.1298 or g.3735.peg.745

16. 3-hydroxyacyl-[acyl-carrier-protein] dehydratase (n-C18:0) (3HAD180), EC 2.3.1.-, 4.2.1.-, 4.2.1.61
   (R)-3-Hydroxyoctadecanoyl-[acyl-carrier protein] -> H2O + trans-octadec-2-enoyl-[acyl-carrier protein]  (cytosol)

17. enoyl-[acyl-carrier-protein] reductase (NADH) (n-C18:0) (EAR180x), EC 1.3.1.9
   H+ + NADH + trans-octadec-2-enoyl-[acyl-carrier protein] -> NAD+ + Octadecanoyl-ACP (n-C18:0ACP)  (cytosol)
   Genes: g.3735.peg.1032

18. 3-hydroxy-palmetoyl-ACP synthesis (KAS_HP)
   2 H+ + Malonyl-[acyl-carrier protein] + Myristoyl-ACP (n-C14:0ACP) + NADPH -> R-3-hydroxypalmitoyl-[acyl-carrier protein] + acyl carrier protein + CO2 + NADP+  (cytosol)

19. 3-hydroxyacyl-[acyl-carrier-protein] dehydratase (n-C14:1) (3HAD141), EC 4.2.1.61
   (R)-3-hydroxy-cis-myristol-7-eoyl-[acyl-carrier protein] -> H2O + trans-3-cis-7-myristoleoyl-[acyl-carrier protein]  (cytosol)

20. enoyl-[acyl-carrier-protein] reductase (NADH) (n-C14:1) (EAR141x), EC 1.3.1.9
   H+ + NADH + trans-3-cis-7-myristoleoyl-[acyl-carrier protein] -> NAD+ + cis-tetradec-7-enoyl-[acyl-carrier protein] (n-C14:1)  (cytosol)

21. 3-oxoacyl-[acyl-carrier-protein] synthase (n-C16:1) (3OAS161), EC 2.3.1.41
   H+ + Malonyl-[acyl-carrier protein] + cis-tetradec-7-enoyl-[acyl-carrier protein] (n-C14:1) -> 3-oxo-cis-palm-9-eoyl-[acyl-carrier protein] + acyl carrier protein + CO2  (cytosol)

22. 3-hydroxyacyl-[acyl-carrier-protein] dehydratase (n-C16:1) (3HAD161), EC 4.2.1.61
   (R)-3-hydroxy-cis-palm-9-eoyl-[acyl-carrier protein] -> H2O + trans-3-cis-9-palmitoleoyl-[acyl-carrier protein]  (cytosol)

23. enoyl-[acyl-carrier-protein] reductase (NADH) (n-C16:1) (EAR161x), EC 1.3.1.9
   H+ + NADH + trans-3-cis-9-palmitoleoyl-[acyl-carrier protein] -> cis-hexadec-9-enoyl-[acyl-carrier protein] (n-C16:1) + NAD+  (cytosol)

24. 3-oxoacyl-[acyl-carrier-protein] synthase (n-C18:1) (3OAS181), EC 2.3.1.179
   H+ + cis-hexadec-9-enoyl-[acyl-carrier protein] (n-C16:1) + Malonyl-[acyl-carrier protein] -> 3-oxo-cis-vacc-11-enoyl-[acyl-carrier protein] + acyl carrier protein + CO2  (cytosol)

25. 3-hydroxyacyl-[acyl-carrier-protein] dehydratase (n-C18:1) (3HAD181), EC 4.2.1.61
   (R)-3-hydroxy-cis-vacc-11-enoyl-[acyl-carrier protein] -> H2O + trans-3-cis-11-vacceoyl-[acyl-carrier protein]  (cytosol)

26. enoyl-[acyl-carrier-protein] reductase (NADH) (n-C18:1) (EAR181x), EC 1.3.1.9
   H+ + NADH + trans-3-cis-11-vacceoyl-[acyl-carrier protein] -> NAD+ + cis-octadec-11-enoyl-[acyl-carrier protein] (n-C18:1)  (cytosol)

27. 3-oxoacyl-[acyl-carrier-protein] synthase (n-C12:1) (3OAS121), EC 2.3.1.41
   cis-dec-3-enoyl-[acyl-carrier protein] (n-C10:1) + H+ + Malonyl-[acyl-carrier protein] -> 3-oxo-cis-dodec-5-enoyl-[acyl-carrier protein] + acyl carrier protein + CO2  (cytosol)

28. 2-methylpropionyl-ACPmalonyl-[acyl-carrier-protein] C-acyltransferase (decarboxylating) (3OAS2M3)
   2-methylpropionyl-ACP,isobutyryl-ACP + H+ + Malonyl-[acyl-carrier protein] -> 4-methyl-3-oxo-pentanoyl-ACP + acyl carrier protein + CO2  (cytosol)
   Genes: (g.3735.peg.1787) and (g.3735.peg.1640 or g.3735.peg.1674)

29. 4-methyl-3-oxo-pentanoyl-ACPNADP+ oxidoreductase (3OAR4M5)
   4-methyl-3-oxo-pentanoyl-ACP + H+ + NADPH <-> 4-methyl-3-hydroxy-pentanoyl-ACP + NADP+  (cytosol)
   Genes: g.3735.peg.1298 or g.3735.peg.745 or g.3735.peg.755

30. 3-methylbutanoyl-ACPmalonyl-[acyl-carrier-protein] C-acyltransferase (decarboxylating) (3OAS3M4)
   3-methylbutanoyl-ACP,isovaleryl-ACP + H+ + Malonyl-[acyl-carrier protein] -> 5-methyl-3-oxo-hexanoyl-ACP + acyl carrier protein + CO2  (cytosol)
   Genes: (g.3735.peg.1787) and (g.3735.peg.1640 or g.3735.peg.1674)

31. 5-methyl-3-oxo-hexanoyl-ACPNADP+ oxidoreductase (3OAR5M6)
   5-methyl-3-oxo-hexanoyl-ACP + H+ + NADPH <-> 5-methyl-3-hydroxy-hexanoyl-ACP + NADP+  (cytosol)
   Genes: g.3735.peg.755 or g.3735.peg.1298 or g.3735.peg.745

32. 5-methyl-3-hydroxy-hexanoyl-ACP hydro-lyase (3HAD5M6)
   5-methyl-3-hydroxy-hexanoyl-ACP -> 5-methyl-trans-hex-2-enoyl-ACP + H2O  (cytosol)
   Genes: unknown gene

33. 5-methyl-trans-hex-2-enoyl-ACPNAD+ oxidoreductase (A-specific) (EAR5M6x)
   5-methyl-trans-hex-2-enoyl-ACP + H+ + NADH -> 5-methyl-hexanoyl-ACP + NAD+  (cytosol)
   Genes: g.3735.peg.1032

34. 5-methyl-hexanoyl-ACPmalonyl-[acyl-carrier-protein] C-acyltransferase (decarboxylating) (3OAS5M6)
   5-methyl-hexanoyl-ACP + H+ + Malonyl-[acyl-carrier protein] -> 7-methyl-3-oxo-octanoyl-ACP + acyl carrier protein + CO2  (cytosol)
   Genes: (g.3735.peg.1674 or g.3735.peg.1640) and (g.3735.peg.1787)

35. 7-methyl-3-oxo-octanoyl-ACPNADP+ oxidoreductase (3OAR7M8)
   7-methyl-3-oxo-octanoyl-ACP + H+ + NADPH <-> 7-methyl-3-hydroxy-octanoyl-ACP + NADP+  (cytosol)
   Genes: g.3735.peg.1298 or g.3735.peg.745 or g.3735.peg.755

36. 7-methyl-3-hydroxy-octanoyl-ACP hydro-lyase (3HAD7M8)
   7-methyl-3-hydroxy-octanoyl-ACP -> 7-methyl-trans-oct-2-enoyl-ACP + H2O  (cytosol)
   Genes: unknown gene

37. 7-methyl-trans-oct-2-enoyl-ACPNAD+ oxidoreductase (A-specific) (EAR7M8x)
   7-methyl-trans-oct-2-enoyl-ACP + H+ + NADH -> 7-methyl-octanoyl-ACP + NAD+  (cytosol)
   Genes: g.3735.peg.1032

38. 7-methyl-octanoyl-ACPmalonyl-[acyl-carrier-protein] C-acyltransferase (decarboxylating) (3OAS7M8)
   7-methyl-octanoyl-ACP + H+ + Malonyl-[acyl-carrier protein] -> 9-methyl-3-oxo-decanoyl-ACP + acyl carrier protein + CO2  (cytosol)
   Genes: (g.3735.peg.1787) and (g.3735.peg.1640 or g.3735.peg.1674)

39. 9-methyl-3-oxo-decanoyl-ACPNADP+ oxidoreductase (3OAR9M10)
   9-methyl-3-oxo-decanoyl-ACP + H+ + NADPH <-> 9-methyl-3-hydroxy-decanoyl-ACP + NADP+  (cytosol)
   Genes: g.3735.peg.755 or g.3735.peg.1298 or g.3735.peg.745

40. 9-methyl-3-hydroxy-decanoyl-ACP hydro-lyase (3HAD9M10)
   9-methyl-3-hydroxy-decanoyl-ACP -> 9-methyl-trans-dec-2-enoyl-ACP + H2O  (cytosol)
   Genes: unknown gene

41. 9-methyl-trans-dec-2-enoyl-ACPNAD+ oxidoreductase (A-specific) (EAR9M10x)
   9-methyl-trans-dec-2-enoyl-ACP + H+ + NADH -> 9-methyl-decanoyl-ACP + NAD+  (cytosol)
   Genes: g.3735.peg.1032

42. 9-methyl-decanoyl-ACPmalonyl-[acyl-carrier-protein] C-acyltransferase (decarboxylating) (3OAS9M10)
   9-methyl-decanoyl-ACP + H+ + Malonyl-[acyl-carrier protein] -> 11-methyl-3-oxo-dodecanoyl-ACP + acyl carrier protein + CO2  (cytosol)
   Genes: (g.3735.peg.1674 or g.3735.peg.1640) and (g.3735.peg.1787)

43. 11-methyl-3-oxo-dodecanoyl-ACPNADP+ oxidoreductase (3OAR11M12)
   11-methyl-3-oxo-dodecanoyl-ACP + H+ + NADPH <-> 11-methyl-3-hydroxy-dodecanoyl-ACP + NADP+  (cytosol)
   Genes: g.3735.peg.755 or g.3735.peg.745 or g.3735.peg.1298

44. 11-methyl-3-hydroxy-dodecanoyl-ACP hydro-lyase (3HAD11M12)
   11-methyl-3-hydroxy-dodecanoyl-ACP -> 11-methyl-trans-dodec-2-enoyl-ACP + H2O  (cytosol)
   Genes: unknown gene

45. 11-methyl-trans-dodec-2-enoyl-ACPNAD+ oxidoreductase (A-specific) (EAR11M12x)
   11-methyl-trans-dodec-2-enoyl-ACP + H+ + NADH -> 11-methyl-dodecanoyl-ACP + NAD+  (cytosol)
   Genes: g.3735.peg.1032

46. 11-methyl-dodecanoyl-ACPmalonyl-[acyl-carrier-protein] C-acyltransferase (decarboxylating) (3OAS11M12)
   11-methyl-dodecanoyl-ACP + H+ + Malonyl-[acyl-carrier protein] -> 13-methyl-3-oxo-tetra-decanoyl-ACP + acyl carrier protein + CO2  (cytosol)
   Genes: (g.3735.peg.1787) and (g.3735.peg.1674 or g.3735.peg.1640)

47. 13-methyl-3-oxo-tetra-decanoyl-ACPNADP+ oxidoreductase (3OAR13M14)
   13-methyl-3-oxo-tetra-decanoyl-ACP + H+ + NADPH <-> 13-methyl-3-hydroxy-tetra-decanoyl-ACP + NADP+  (cytosol)
   Genes: g.3735.peg.755 or g.3735.peg.1298 or g.3735.peg.745

48. 13-methyl-3-hydroxy-tetra-decanoyl-ACP hydro-lyase (3HAD13M14)
   13-methyl-3-hydroxy-tetra-decanoyl-ACP -> 13-methyl-trans-tetra-dec-2-enoyl-ACP + H2O  (cytosol)
   Genes: unknown gene

49. 13-methyl-trans-tetra-dec-2-enoyl-ACPNAD+ oxidoreductase (A-specific) (EAR13M14x)
   13-methyl-trans-tetra-dec-2-enoyl-ACP + H+ + NADH -> 13-methyl-tetra-decanoyl-ACP + NAD+  (cytosol)
   Genes: g.3735.peg.1032

50. 13-methyl-tetra-decanoyl-ACPmalonyl-[acyl-carrier-protein] C-acyltransferase (decarboxylating) (3OAS13M14)
   13-methyl-tetra-decanoyl-ACP + H+ + Malonyl-[acyl-carrier protein] -> 15-methyl-3-oxo-hexa-decanoyl-ACP + acyl carrier protein + CO2  (cytosol)
   Genes: (g.3735.peg.1674 or g.3735.peg.1640) and (g.3735.peg.1787)

51. 15-methyl-3-oxo-hexa-decanoyl-ACPNADP+ oxidoreductase (3OAR15M16)
   15-methyl-3-oxo-hexa-decanoyl-ACP + H+ + NADPH <-> 15-methyl-3-hydroxy-hexa-decanoyl-ACP + NADP+  (cytosol)
   Genes: g.3735.peg.755 or g.3735.peg.1298 or g.3735.peg.745

52. 15-methyl-3-hydroxy-hexa-decanoyl-ACP hydro-lyase (3HAD15M16)
   15-methyl-3-hydroxy-hexa-decanoyl-ACP -> 15-methyl-trans-hexa-dec-2-enoyl-ACP + H2O  (cytosol)
   Genes: unknown gene

53. 15-methyl-trans-hexa-dec-2-enoyl-ACPNAD+ oxidoreductase (A-specific) (EAR15M16x)
   15-methyl-trans-hexa-dec-2-enoyl-ACP + H+ + NADH -> 15-methyl-hexa-decanoyl-ACP + NAD+  (cytosol)
   Genes: g.3735.peg.1032

54. 4-methyl-3-oxo-hexanoyl-ACPmalonyl-[acyl-carrier-protein] C-acyltransferase (decarboxylating) (3OAS4M3O6)
   2-methylbutanoyl-ACP,2-methylbutyryl-ACP + H+ + Malonyl-[acyl-carrier protein] -> 4-methyl-3-oxo-hexanoyl-ACP + acyl carrier protein + CO2  (cytosol)
   Genes: (g.3735.peg.1787) and (g.3735.peg.1674 or g.3735.peg.1640)

55. 4-methyl-3-oxo-hexanoyl-ACPNADP+ oxidoreductase (3OAR4M6)
   4-methyl-3-oxo-hexanoyl-ACP + H+ + NADPH <-> 4-methyl-3-hydroxy-hexanoyl-ACP + NADP+  (cytosol)
   Genes: g.3735.peg.745 or g.3735.peg.1298 or g.3735.peg.755

56. 4-methyl-3-hydroxy-hexanoyl-ACP hydro-lyase (3HAD4M6)
   4-methyl-3-hydroxy-hexanoyl-ACP -> 4-methyl-trans-hex-2-enoyl-ACP + H2O  (cytosol)
   Genes: unknown gene

57. 4-methyl-trans-hex-2-enoyl-ACPNAD+ oxidoreductase (A-specific) (EAR4M6x)
   4-methyl-trans-hex-2-enoyl-ACP + H+ + NADH -> 4-methyl-hexanoyl-ACP + NAD+  (cytosol)
   Genes: g.3735.peg.1032

58. 4-methyl-hexanoyl-ACPmalonyl-[acyl-carrier-protein] C-acyltransferase (decarboxylating) (3OAS4M6)
   4-methyl-hexanoyl-ACP + H+ + Malonyl-[acyl-carrier protein] -> 6-methyl-3-oxo-octanoyl-ACP + acyl carrier protein + CO2  (cytosol)
   Genes: (g.3735.peg.1640 or g.3735.peg.1674) and (g.3735.peg.1787)

59. 6-methyl-3-oxo-octanoyl-ACPNADP+ oxidoreductase (3OAR6M8)
   6-methyl-3-oxo-octanoyl-ACP + H+ + NADPH <-> 6-methyl-3-hydroxy-octanoyl-ACP + NADP+  (cytosol)
   Genes: g.3735.peg.755 or g.3735.peg.1298 or g.3735.peg.745

60. 6-methyl-3-hydroxy-octanoyl-ACP hydro-lyase (3HAD6M8)
   6-methyl-3-hydroxy-octanoyl-ACP -> 6-methyl-trans-oct-2-enoyl-ACP + H2O  (cytosol)
   Genes: unknown gene

61. 6-methyl-trans-oct-2-enoyl-ACPNAD+ oxidoreductase (A-specific) (EAR6M8x)
   6-methyl-trans-oct-2-enoyl-ACP + H+ + NADH -> 6-methyl-octanoyl-ACP + NAD+  (cytosol)
   Genes: g.3735.peg.1032

62. 6-methyl-octanoyl-ACPmalonyl-[acyl-carrier-protein] C-acyltransferase (decarboxylating) (3OAS6M8)
   6-methyl-octanoyl-ACP + H+ + Malonyl-[acyl-carrier protein] -> 8-methyl-3-oxo-decanoyl-ACP + acyl carrier protein + CO2  (cytosol)
   Genes: (g.3735.peg.1787) and (g.3735.peg.1640 or g.3735.peg.1674)

63. 8-methyl-3-oxo-decanoyl-ACPNADP+ oxidoreductase (3OAR8M10)
   8-methyl-3-oxo-decanoyl-ACP + H+ + NADPH <-> 8-methyl-3-hydroxy-decanoyl-ACP + NADP+  (cytosol)
   Genes: g.3735.peg.1298 or g.3735.peg.745 or g.3735.peg.755

64. 8-methyl-3-hydroxy-decanoyl-ACP hydro-lyase (3HAD8M10)
   8-methyl-3-hydroxy-decanoyl-ACP -> 8-methyl-trans-dec-2-enoyl-ACP + H2O  (cytosol)
   Genes: unknown gene

65. 8-methyl-trans-dec-2-enoyl-ACPNAD+ oxidoreductase (A-specific) (EAR8M10x)
   8-methyl-trans-dec-2-enoyl-ACP + H+ + NADH -> 8-methyl-decanoyl-ACP + NAD+  (cytosol)
   Genes: g.3735.peg.1032

66. 8-methyl-decanoyl-ACPmalonyl-[acyl-carrier-protein] C-acyltransferase (decarboxylating) (3OAS8M10)
   8-methyl-decanoyl-ACP + H+ + Malonyl-[acyl-carrier protein] -> 10-methyl-3-oxo-dodecanoyl-ACP + acyl carrier protein + CO2  (cytosol)
   Genes: (g.3735.peg.1787) and (g.3735.peg.1674 or g.3735.peg.1640)

67. 10-methyl-3-oxo-dodecanoyl-ACPNADP+ oxidoreductase (3OAR10M12)
   10-methyl-3-oxo-dodecanoyl-ACP + H+ + NADPH <-> 10-methyl-3-hydroxy-dodecanoyl-ACP + NADP+  (cytosol)
   Genes: g.3735.peg.1298 or g.3735.peg.745 or g.3735.peg.755

68. 10-methyl-3-hydroxy-dodecanoyl-ACP hydro-lyase (3HAD10M12)
   10-methyl-3-hydroxy-dodecanoyl-ACP -> 10-methyl-trans-dodec-2-enoyl-ACP + H2O  (cytosol)
   Genes: unknown gene

69. 10-methyl-trans-dodec-2-enoyl-ACPNAD+ oxidoreductase (A-specific) (EAR10M12x)
   10-methyl-trans-dodec-2-enoyl-ACP + H+ + NADH -> 10-methyl-dodecanoyl-ACP + NAD+  (cytosol)
   Genes: g.3735.peg.1032

70. 10-methyl-dodecanoyl-ACPmalonyl-[acyl-carrier-protein] C-acyltransferase (decarboxylating) (3OAS10M12)
   10-methyl-dodecanoyl-ACP + H+ + Malonyl-[acyl-carrier protein] -> 12-methyl-3-oxo-tetra-decanoyl-ACP + acyl carrier protein + CO2  (cytosol)
   Genes: (g.3735.peg.1674 or g.3735.peg.1640) and (g.3735.peg.1787)

71. 12-methyl-3-oxo-tetra-decanoyl-ACPNADP+ oxidoreductase (3OAR12M14)
   12-methyl-3-oxo-tetra-decanoyl-ACP + H+ + NADPH <-> 12-methyl-3-hydroxy-tetra-decanoyl-ACP + NADP+  (cytosol)
   Genes: g.3735.peg.755 or g.3735.peg.1298 or g.3735.peg.745

72. 12-methyl-3-hydroxy-tetra-decanoyl-ACP hydro-lyase (3HAD12M14)
   12-methyl-3-hydroxy-tetra-decanoyl-ACP -> 12-methyl-trans-tetra-dec-2-enoyl-ACP + H2O  (cytosol)
   Genes: unknown gene

73. 12-methyl-trans-tetra-dec-2-enoyl-ACPNAD+ oxidoreductase (A-specific) (EAR12M14x)
   12-methyl-trans-tetra-dec-2-enoyl-ACP + H+ + NADH -> 12-methyl-tetra-decanoyl-ACP + NAD+  (cytosol)
   Genes: g.3735.peg.1032

74. 12-methyl-tetra-decanoyl-ACPmalonyl-[acyl-carrier-protein] C-acyltransferase (decarboxylating) (3OAS12M14)
   12-methyl-tetra-decanoyl-ACP + H+ + Malonyl-[acyl-carrier protein] -> 14-methyl-3-oxo-hexa-decanoyl-ACP + acyl carrier protein + CO2  (cytosol)
   Genes: (g.3735.peg.1787) and (g.3735.peg.1674 or g.3735.peg.1640)

75. 14-methyl-3-oxo-hexa-decanoyl-ACPNADP+ oxidoreductase (3OAR14M16)
   14-methyl-3-oxo-hexa-decanoyl-ACP + H+ + NADPH <-> 14-methyl-3-hydroxy-hexa-decanoyl-ACP + NADP+  (cytosol)
   Genes: g.3735.peg.755 or g.3735.peg.745 or g.3735.peg.1298

76. 14-methyl-3-hydroxy-hexa-decanoyl-ACP hydro-lyase (3HAD14M16)
   14-methyl-3-hydroxy-hexa-decanoyl-ACP -> 14-methyl-trans-hexa-dec-2-enoyl-ACP + H2O  (cytosol)
   Genes: unknown gene

77. 14-methyl-trans-hexa-dec-2-enoyl-ACPNAD+ oxidoreductase (A-specific) (EAR14M16x)
   14-methyl-trans-hexa-dec-2-enoyl-ACP + H+ + NADH -> 14-methyl-hexa-decanoyl-ACP + NAD+  (cytosol)
   Genes: g.3735.peg.1032

78. 10-methyl-trans-undec-2-enoyl-ACPNAD+ oxidoreductase (A-specific) (EAR10M11x)
   10-methyl-trans-undec-2-enoyl-ACP + H+ + NADH -> 10-methyl-undecanoyl-ACP + NAD+  (cytosol)
   Genes: g.3735.peg.1032

79. 10-methyl-undecanoyl-ACPmalonyl-[acyl-carrier-protein] C-acyltransferase (decarboxylating) (3OAS10M11)
   10-methyl-undecanoyl-ACP + H+ + Malonyl-[acyl-carrier protein] -> 12-methyl-3-oxo-tridecanoyl-ACP + acyl carrier protein + CO2  (cytosol)
   Genes: (g.3735.peg.1787) and (g.3735.peg.1640 or g.3735.peg.1674)

80. 12-methyl-3-oxo-tridecanoyl-ACPNADP+ oxidoreductase (3OAR12M13)
   12-methyl-3-oxo-tridecanoyl-ACP + H+ + NADPH <-> 12-methyl-3-hydroxy-tridecanoyl-ACP + NADP+  (cytosol)
   Genes: g.3735.peg.755 or g.3735.peg.1298 or g.3735.peg.745

81. 12-methyl-trans-tridec-2-enoyl-ACPNAD+ oxidoreductase (A-specific) (EAR12M13x)
   12-methyl-trans-tridec-2-enoyl-ACP + H+ + NADH -> 12-methyl-tridecanoyl-ACP + NAD+  (cytosol)
   Genes: g.3735.peg.1032

82. 12-methyl-tridecanoyl-ACPmalonyl-[acyl-carrier-protein] C-acyltransferase (decarboxylating) (3OAS12M13)
   12-methyl-tridecanoyl-ACP + H+ + Malonyl-[acyl-carrier protein] -> 14-methyl-3-oxo-pentadecanoyl-ACP + acyl carrier protein + CO2  (cytosol)
   Genes: (g.3735.peg.1640 or g.3735.peg.1674) and (g.3735.peg.1787)

83. 14-methyl-3-oxo-pentadecanoyl-ACPNADP+ oxidoreductase (3OAR14M15)
   14-methyl-3-oxo-pentadecanoyl-ACP + H+ + NADPH <-> 14-methyl-3-hydroxy-pentadecanoyl-ACP + NADP+  (cytosol)
   Genes: g.3735.peg.745 or g.3735.peg.1298 or g.3735.peg.755

84. 14-methyl-trans-pentadec-2-enoyl-ACPNAD+ oxidoreductase (A-specific) (EAR14M15x)
   14-methyl-trans-pentadec-2-enoyl-ACP + H+ + NADH -> 14-methyl-pentadecanoyl-ACP + NAD+  (cytosol)
   Genes: g.3735.peg.1032

85. 4-methyl-trans-pent-2-enoyl-ACPNAD+ oxidoreductase (A-specific) (EAR4M5x)
   4-methyl-trans-pent-2-enoyl-ACP + H+ + NADH -> 4-methyl-pentanoyl-ACP + NAD+  (cytosol)
   Genes: g.3735.peg.1032

86. 4-methyl-pentanoyl-ACPmalonyl-[acyl-carrier-protein] C-acyltransferase (decarboxylating) (3OAS4M5)
   4-methyl-pentanoyl-ACP + H+ + Malonyl-[acyl-carrier protein] -> 6-methyl-3-oxo-heptanoyl-ACP + acyl carrier protein + CO2  (cytosol)
   Genes: (g.3735.peg.1640 or g.3735.peg.1674) and (g.3735.peg.1787)

87. 6-methyl-3-oxo-heptanoyl-ACPNADP+ oxidoreductase (3OAR6M7)
   6-methyl-3-oxo-heptanoyl-ACP + H+ + NADPH <-> 6-methyl-3-hydroxy-heptanoyl-ACP + NADP+  (cytosol)
   Genes: g.3735.peg.745 or g.3735.peg.1298 or g.3735.peg.755

88. 6-methyl-trans-hept-2-enoyl-ACPNAD+ oxidoreductase (A-specific) (EAR6M7x)
   6-methyl-trans-hept-2-enoyl-ACP + H+ + NADH -> 6-methyl-heptanoyl-ACP + NAD+  (cytosol)
   Genes: g.3735.peg.1032

89. 6-methyl-heptanoyl-ACPmalonyl-[acyl-carrier-protein] C-acyltransferase (decarboxylating) (3OAS6M7)
   6-methyl-heptanoyl-ACP + H+ + Malonyl-[acyl-carrier protein] -> 8-methyl-3-oxo-nonanoyl-ACP + acyl carrier protein + CO2  (cytosol)
   Genes: (g.3735.peg.1640 or g.3735.peg.1674) and (g.3735.peg.1787)

90. 8-methyl-3-oxo-nonanoyl-ACPNADP+ oxidoreductase (3OAR8M9)
   8-methyl-3-oxo-nonanoyl-ACP + H+ + NADPH <-> 8-methyl-3-hydroxy-nonanoyl-ACP + NADP+  (cytosol)
   Genes: g.3735.peg.1298 or g.3735.peg.745 or g.3735.peg.755

91. 8-methyl-trans-non-2-enoyl-ACPNAD+ oxidoreductase (A-specific) (EAR8M9x)
   8-methyl-trans-non-2-enoyl-ACP + H+ + NADH -> 8-methyl-nonanoyl-ACP + NAD+  (cytosol)
   Genes: g.3735.peg.1032

92. 8-methyl-nonanoyl-ACPmalonyl-[acyl-carrier-protein] C-acyltransferase (decarboxylating) (3OAS8M9)
   8-methyl-nonanoyl-ACP + H+ + Malonyl-[acyl-carrier protein] -> 10-methyl-3-oxo-undecanoyl-ACP + acyl carrier protein + CO2  (cytosol)
   Genes: (g.3735.peg.1674 or g.3735.peg.1640) and (g.3735.peg.1787)

93. 10-methyl-3-oxo-undecanoyl-ACPNADP+ oxidoreductase (3OAR10M11)
   10-methyl-3-oxo-undecanoyl-ACP + H+ + NADPH <-> 10-methyl-3-hydroxy-undecanoyl-ACP + NADP+  (cytosol)
   Genes: g.3735.peg.1298 or g.3735.peg.745 or g.3735.peg.755

94. beta-ketoacyl-ACP synthase (KAS14), EC 2.3.1.-, 2.3.1.179, 2.3.1.180
   Acetyl-ACP + H+ + Malonyl-[acyl-carrier protein] -> acyl carrier protein + Acetoacetyl-ACP + CO2  (cytosol)
   Genes: (g.3735.peg.1787) and (g.3735.peg.1640 or g.3735.peg.1674)

95. 3-oxoacyl-[acyl-carrier-protein] reductase (n-C4:0) (3OAR40), EC 1.1.1.100
   Acetoacetyl-ACP + H+ + NADPH <-> (3R)-3-Hydroxyacyl-[acyl-carrier protein] + NADP+  (cytosol)
   Genes: g.3735.peg.1298 or g.3735.peg.745 or g.3735.peg.755

96. 3-hydroxyacyl-[acyl-carrier-protein] dehydratase (n-C4:0) (3HAD40), EC 4.2.1.58
   (3R)-3-Hydroxyacyl-[acyl-carrier protein] -> But-2-enoyl-[acyl-carrier protein] + H2O  (cytosol)

97. enoyl-[acyl-carrier-protein] reductase (NADH) (n-C4:0) (EAR40x), EC 2.3.1.-
   But-2-enoyl-[acyl-carrier protein] + H+ + NADH -> Butyryl-ACP (n-C4:0ACP) + NAD+  (cytosol)
   Genes: g.3735.peg.1032

98. 3-oxoacyl-[acyl-carrier-protein] synthase (n-C6:0) (3OAS60), EC 2.3.1.86
   Butyryl-ACP (n-C4:0ACP) + H+ + Malonyl-[acyl-carrier protein] -> 3-Oxohexanoyl-[acyl-carrier protein] + acyl carrier protein + CO2  (cytosol)
   Genes: (g.3735.peg.1787) and (g.3735.peg.1640 or g.3735.peg.1674)

99. 3-oxoacyl-[acyl-carrier-protein] reductase (n-C6:0) (3OAR60), EC 1.1.1.100, 2.3.1.-, 2.3.1.85
   3-Oxohexanoyl-[acyl-carrier protein] + H+ + NADPH <-> (R)-3-Hydroxyhexanoyl-[acyl-carrier protein] + NADP+  (cytosol)
   Genes: g.3735.peg.755 or g.3735.peg.745 or g.3735.peg.1298

100. 3-hydroxyacyl-[acyl-carrier-protein] dehydratase (n-C6:0) (3HAD60), EC 2.3.1.-, 2.3.1.85, 2.3.1.86
   (R)-3-Hydroxyhexanoyl-[acyl-carrier protein] -> H2O + trans-Hex-2-enoyl-[acyl-carrier protein]  (cytosol)

101. enoyl-[acyl-carrier-protein] reductase (NADH) (n-C6:0) (EAR60x), EC 2.3.1.-
   H+ + NADH + trans-Hex-2-enoyl-[acyl-carrier protein] -> Hexanoyl-ACP (n-C6:0ACP) + NAD+  (cytosol)
   Genes: g.3735.peg.1032

102. 3-oxoacyl-[acyl-carrier-protein] synthase (n-C8:0) (3OAS80), EC 2.3.1.86
   H+ + Hexanoyl-ACP (n-C6:0ACP) + Malonyl-[acyl-carrier protein] -> 3-Oxooctanoyl-[acyl-carrier protein] + acyl carrier protein + CO2  (cytosol)
   Genes: (g.3735.peg.1787) and (g.3735.peg.1674 or g.3735.peg.1640)

103. 3-oxoacyl-[acyl-carrier-protein] reductase (n-C8:0) (3OAR80), EC 1.1.1.100, 2.3.1.-, 2.3.1.85
   3-Oxooctanoyl-[acyl-carrier protein] + H+ + NADPH <-> (R)-3-Hydroxyoctanoyl-[acyl-carrier protein] + NADP+  (cytosol)
   Genes: g.3735.peg.745 or g.3735.peg.1298 or g.3735.peg.755

104. 3-hydroxyacyl-[acyl-carrier-protein] dehydratase (n-C8:0) (3HAD80), EC 2.3.1.-, 2.3.1.85, 2.3.1.86
   (R)-3-Hydroxyoctanoyl-[acyl-carrier protein] -> H2O + trans-Oct-2-enoyl-[acyl-carrier protein]  (cytosol)

105. enoyl-[acyl-carrier-protein] reductase (NADH) (n-C8:0) (EAR80x), EC 2.3.1.-
   H+ + NADH + trans-Oct-2-enoyl-[acyl-carrier protein] -> NAD+ + Octanoyl-ACP (n-C8:0ACP)  (cytosol)
   Genes: g.3735.peg.1032

106. 3-oxoacyl-[acyl-carrier-protein] synthase (n-C10:0) (3OAS100), EC 2.3.1.86
   H+ + Malonyl-[acyl-carrier protein] + Octanoyl-ACP (n-C8:0ACP) -> 3-Oxodecanoyl-[acyl-carrier protein] + acyl carrier protein + CO2  (cytosol)
   Genes: (g.3735.peg.1640 or g.3735.peg.1674) and (g.3735.peg.1787)

107. 3-oxoacyl-[acyl-carrier-protein] reductase (n-C10:0) (3OAR100), EC 1.1.1.100, 2.3.1.-, 2.3.1.85
   3-Oxodecanoyl-[acyl-carrier protein] + H+ + NADPH <-> (R)-3-Hydroxydecanoyl-[acyl-carrier protein] + NADP+  (cytosol)
   Genes: g.3735.peg.1298 or g.3735.peg.745 or g.3735.peg.755

108. 3-hydroxyacyl-[acyl-carrier-protein] dehydratase (n-C10:0) (3HAD100), EC 2.3.1.-, 2.3.1.85, 2.3.1.86
   (R)-3-Hydroxydecanoyl-[acyl-carrier protein] -> H2O + trans-Dec-2-enoyl-[acyl-carrier protein]  (cytosol)

109. enoyl-[acyl-carrier-protein] reductase (NADH) (n-C10:0) (EAR100x), EC 2.3.1.-
   H+ + NADH + trans-Dec-2-enoyl-[acyl-carrier protein] -> Decanoyl-ACP (n-C10:0ACP) + NAD+  (cytosol)
   Genes: g.3735.peg.1032

110. 3-oxoacyl-[acyl-carrier-protein] synthase (n-C12:0) (3OAS120), EC 2.3.1.86
   Decanoyl-ACP (n-C10:0ACP) + H+ + Malonyl-[acyl-carrier protein] -> 3-Oxododecanoyl-[acyl-carrier protein] + acyl carrier protein + CO2  (cytosol)
   Genes: (g.3735.peg.1640 or g.3735.peg.1674) and (g.3735.peg.1787)

111. 3-oxoacyl-[acyl-carrier-protein] reductase (n-C12:0) (3OAR120), EC 1.1.1.100, 2.3.1.-, 2.3.1.85
   3-Oxododecanoyl-[acyl-carrier protein] + H+ + NADPH <-> (R)-3-Hydroxydodecanoyl-[acyl-carrier protein] + NADP+  (cytosol)
   Genes: g.3735.peg.745 or g.3735.peg.1298 or g.3735.peg.755

112. 3-hydroxyacyl-[acyl-carrier-protein] dehydratase (n-C12:0) (3HAD120), EC 2.3.1.-, 2.3.1.85, 2.3.1.86
   (R)-3-Hydroxydodecanoyl-[acyl-carrier protein] -> H2O + trans-Dodec-2-enoyl-[acyl-carrier protein]  (cytosol)

113. enoyl-[acyl-carrier-protein] reductase (NADH) (n-C12:0) (EAR120x), EC 2.3.1.-
   H+ + NADH + trans-Dodec-2-enoyl-[acyl-carrier protein] -> Dodecanoyl-ACP (n-C12:0ACP) + NAD+  (cytosol)
   Genes: g.3735.peg.1032

Genes: g.3735.peg.1298, g.3735.peg.745, g.3735.peg.755, g.3735.peg.1640, g.3735.peg.1674, g.3735.peg.1787, g.3735.peg.1032